1965661.0 (lanl/friendlyNets): Exchange and demand reactions
Organism: Pseudoflavonifractor sp. An85
101 reactions.

Boundary reactions, extracellular space, both ways: Galactose; L-methionine R-oxide; Pb; L-alanylglycine; ala-L-Thr-L; PPi; H+; ala-L-glu-L; Salicin; Cd2+; GLUM; D-Fructose; L-Glutamate; Na+; Cu2+; L-Leucine; D-Mannitol; chromate; Cys-Gly; NH3; L-Arginine; Ornithine; Maltose; K+; Gly-Met; Phosphate; L-Methionine; Zn2+; ala-L-asp-L; Sucrose; L-Isoleucine; Dulcose; Taurine; Gly-Phe; Spermidine; D-Methionine; N-Acetyl-D-glucosamine; Gly-Cys; Ursin; Putrescine; XAN; Gly-Gln; Allantoin; Riboflavin; L-Arabinose; Sorbitol; Cytosine; Glycine; D-Mannose; Thiamin; Fe2+; L-Lactate; Gly-Tyr; Mn2+; Co2+; L-Methionine S-oxide; Hg2+; Ala-Leu; Nitrate; gly-asp-L; D-Glucose; TRHL; gly-pro-L; Mg; Sulfate; Gly-Leu; BIOT; gly-glu-L; L-Valine; Ala-Gln; Uracil; met-L-ala-L; gly-asn-L; Ala-His; Ciliatine; Ala-Ala; N-Acetylmuramate; Oxalate; Formate; H2O; fe3; CO2.

Boundary reactions, cytosol, leaves the system: Biomass; glycogen(n-1); S-Adenosyl-4-methylthio-2-oxobutanoate.

Boundary reactions, extracellular space, enters the system: L-Lysine; NADP; Folate; Nicotinamide ribonucleotide; dATP; L-Tryptophan; AMP; GSH; TTP; Ca2+; CoA; 8-Amino-7-oxononanoate; Heme; Cl-; 1,2-Diacyl-sn-glycerol dioctadecanoyl.

Boundary reactions, extracellular space, leaves the system: 7-8-Diaminononanoate.